PS_utrecht_gapfilled_RCH2-D-Mannitol (NJPBioInfoProjects/bf768_final_project_psimiae_database): Lipopolysaccharide Biosynthesis / Recycling
Organism: an organism or community that the file does not name
12 reactions and 1 gene.
The model file names no subsystems; reactions are grouped by the subsystem or pathway that their identifiers have in BiGG, VMH, KEGG or MetaCyc, so a group may be only a fragment of its pathway.

1. O16 antigen polymerase (periplasm) (rxn09022_c0)
   2 O16 antigen undecaprenyl diphosphate <=> Bactoprenyl diphosphate + (O16 antigen)x2 undecaprenyl diphosphate  (cytosol)
   Genes: PS417_25060
   MetaNetX MNXR135905

2. O16 antigen polymerase (periplasm) (rxn09023_c0)
   (O16 antigen)x2 undecaprenyl diphosphate + O16 antigen undecaprenyl diphosphate <=> Bactoprenyl diphosphate + (O16 antigen)x3 undecaprenyl diphosphate  (cytosol)
   Genes: PS417_25060
   MetaNetX MNXR142336

3. LPS heptose kinase I (LPS core synthesis) (rxn08708_c0)
   ATP + heptosyl-heptosyl-kdo2-lipidA => 4 H+ + phospho-heptosyl-heptosyl-kdo2-lipidA + ADP  (cytosol)
   MetaNetX MNXR138511

4. heptosyltransferase III (LPS core synthesis) (rxn08712_c0)
   phospho-heptosyl-heptosyl-kdo2-lipidA + ADP-L-glycero-D-manno-heptose => ADP + heptosyl-phospho-heptosyl-heptosyl-kdo2-lipidA  (cytosol)
   MetaNetX MNXR100606

5. LPS heptose kinase II (LPS core synthesis) (rxn08709_c0)
   ATP + heptosyl-phospho-heptosyl-heptosyl-kdo2-lipidA => H+ + phospho-heptosyl-phospho-heptosyl-heptosyl-kdo2-lipidA + ADP  (cytosol)
   MetaNetX MNXR138512

6. 3-deoxy-D-manno-octulosonic acid transferase III (LPS core biosynthesis) (rxn08954_c0)
   CMP-KDO + phospho-heptosyl-phospho-heptosyl-heptosyl-kdo2-lipidA => H+ + kdo-phospho-heptosyl-phospho-heptosyl-heptosyl-kdo2-lipidA + CMP  (cytosol)
   MetaNetX MNXR101686

7. rhamnosyltransferase I (LPS core biosynthesis) (rxn09225_c0)
   dTDP-rhamnose + kdo-phospho-heptosyl-phospho-heptosyl-heptosyl-kdo2-lipidA + 4 H+ => dTDP + inner core oligosaccharide lipid A  (cytosol)
   MetaNetX MNXR142340

8. glucosyltransferase I (LPS core synthesis) (rxn08618_c0)
   UDP-glucose + inner core oligosaccharide lipid A => UDP + glucosyl-inner core oligosaccharide lipid A + 4 H+  (cytosol)
   MetaNetX MNXR135833

9. galactosyltransferase I (LPS core synthesis) (rxn08583_c0)
   glucosyl-inner core oligosaccharide lipid A + UDP-glucose => UDP + galactosyl-glucosyl-inner core oligosaccharide lipid A  (cytosol)
   MetaNetX MNXR100015

10. glucosyltransferase II (LPS core synthesis) (rxn08619_c0)
   UDP-glucose + galactosyl-glucosyl-inner core oligosaccharide lipid A => glucosyl-galactosyl-glucosyl-inner core oligosaccharide lipid A + UDP  (cytosol)
   MetaNetX MNXR100227

11. glucosyltransferase III (LPS core synthesis) (rxn08620_c0)
   UDP-glucose + glucosyl-galactosyl-glucosyl-inner core oligosaccharide lipid A => UDP + glucosyl-glucosyl-galactosyl-glucosyl-inner core oligosaccharide lipid A  (cytosol)
   MetaNetX MNXR100228

12. heptosyltransferase IV (LPS core synthesis) (rxn08713_c0)
   ADP-L-glycero-D-manno-heptose + glucosyl-glucosyl-galactosyl-glucosyl-inner core oligosaccharide lipid A => ADP + core oligosaccharide lipid A  (cytosol)
   MetaNetX MNXR100607